One subsystem of ModelinRefCondition_4hpro_LT (SystemsBioinformatics/cbmpy), a genome-scale metabolic model of an organism or community that the file does not name: 10 reactions.
The model file names no subsystems; reactions are grouped by the subsystem or pathway that their identifiers have in BiGG, VMH, KEGG or MetaCyc, so a group may be only a fragment of its pathway.

reaction | equation | compartment | EC | gene rule | PMID
UDP-6-sulfo-6-deoxyglucose sulfohydrolase | H+ + UDPglucose + Sulfite -> H2O + UDP-6-sulfoquinovose | cytosol | 3.13.1.1 | - | -
sulfoquinovosyltransferase  (n-C18_2) | H2O + 1,2-Diacyl-sn-glycerol (dioctadec-9-12-dienoyl, n-C18_2) + UDP-6-sulfoquinovose -> H+ + UDP + Sulfoquinovosyldiacylglycerol (n-C18_2) | cytosol | - | - | -
sulfoquinovosyltransferase  (n-C18_0) | H2O + 1,2-Diacyl-sn-glycerol (dioctadecanoyl, n-C18_0) + UDP-6-sulfoquinovose -> H+ + UDP + Sulfoquinovosyldiacylglycerol (n-C18_0) | cytosol | - | - | -
sulfoquinovosyltransferase  (n-C18_1) | H2O + 1,2-Diacyl-sn-glycerol (dioctadec-9-enoyl, n-C18_1) + UDP-6-sulfoquinovose -> H+ + UDP + Sulfoquinovosyldiacylglycerol (n-C18_1) | cytosol | - | - | -
sulfoquinovosyltransferase  (n-C18_4) | H2O + 1,2-Diacyl-sn-glycerol (dioctadec-6-9-12-15-tetraenoyl, n-C18_4) + UDP-6-sulfoquinovose -> H+ + UDP + Sulfoquinovosyldiacylglycerol (n-C18_4) | cytosol | - | - | -
sulfoquinovosyltransferase  (n-C18_3) | H2O + 1,2-Diacyl-sn-glycerol (dioctadec-9-12-15-trienoyl, n-C18_3) + UDP-6-sulfoquinovose -> H+ + UDP + Sulfoquinovosyldiacylglycerol (n-C18_3) | cytosol | - | - | -
sulfoquinovosyltransferase  (n-C16_1) | H2O + 1,2-Diacyl-sn-glycerol (dihexadec-9-enoyl, n-C16_1) + UDP-6-sulfoquinovose -> H+ + UDP + Sulfoquinovosyldiacylglycerol (n-C16_1) | cytosol | - | - | -
sulfoquinovosyltransferase  (n-C16_0) | H2O + 1,2-Diacyl-sn-glycerol (dihexadecanoyl, n-C16_0) + UDP-6-sulfoquinovose -> H+ + UDP + Sulfoquinovosyldiacylglycerol (n-C16_0) | cytosol | - | - | -
sulfoquinovosyltransferase  (n-C18_1) | H2O + 1,2-Diacyl-sn-glycerol (dioctadec-11-enoyl, n-C18_1) + UDP-6-sulfoquinovose -> H+ + UDP + Sulfoquinovosyldiacylglycerol (n-C18_1) | cytosol | - | - | -
sulfoquinovosyltransferase  (n-C18_3) | H2O + 1,2-Diacyl-sn-glycerol (dioctadec-6-9-12-trienoyl, n-C18_3) + UDP-6-sulfoquinovose -> H+ + UDP + Sulfoquinovosyldiacylglycerol (n-C18_3) | cytosol | - | - | -

Subsystem: Sulfolipid Biosynthesis